CoA synthesis in Enterococcus faecium 2006 70 121
Subsystem of AGORA2 Enterococcus faecium 2006 70 121, a genome-scale metabolic model of Enterococcus faecium 2006 70 121, version 2.01. It holds 9 reactions and 9 genes.

reaction | equation | compartment | EC | gene rule | PMID
acyl-carrier protein synthase | apoprotein + CoA -> acyl carrier protein + H+ + adenosine 3,5-bismonophosphate(4-) | cytosol | 2.7.8.7 | SE1_RS13395 | -
2-dehydropantoate 2-reductase | 2-Dehydropantoate + H+ + NADPH -> NADP+ + (R)-Pantoate | cytosol | 1.1.1.169 | 1157417.3.2637.peg | -
Pantothenate Kinase | ATP + (R)-Pantothenate -> D-4-Phosphopantothenate + ADP + H+ | cytosol | 2.7.1.33 | 1157417.3.2174_7.peg | -
Phosphopantothenate-Cysteine Ligase | D-4-Phosphopantothenate + ATP + L-cysteine -> N-((R)-4-Phosphopantothenoyl)-L-cysteine + AMP + H+ + Diphosphate | cytosol | 6.3.2.-, 6.3.2.5 | SE1_RS11020 or SE1_RS11025 | -
Phosphopantothenoylcysteine Decarboxylase | N-((R)-4-Phosphopantothenoyl)-L-cysteine + H+ -> CO2 + Pantetheine 4-phosphate | cytosol | 4.1.1.36 | 1157417.3.1499.peg | -
Phosphopantetheine Adenylyltransferase (Ec 2.7.7.3) | ATP + H+ + Pantetheine 4-phosphate -> Dephospho-CoA + Diphosphate | cytosol | - | 1157417.3.984_15.peg | -
Dephospho Coenzyme A Kinase | ATP + Dephospho-CoA -> ADP + CoA + H+ | cytosol | 2.7.1.24 | 1157417.3.662_12.peg | -
ATP:Pantothenate 4-Phosphotransferase | ATP + pantetheine <-> ADP + H+ + Pantetheine 4-phosphate | cytosol | 2.7.1.33 | 1157417.3.2174_7.peg | -
(R)-4-Phosphopantothenate:L-Cysteine Ligase Ec:6.3.2.5 | D-4-Phosphopantothenate + CTP + L-cysteine -> N-((R)-4-Phosphopantothenoyl)-L-cysteine + CMP + H+ + Diphosphate | cytosol | 6.3.2.5 | 1157417.3.1498.peg | -

Genes: SE1_RS13395, 1157417.3.662_12.peg, 1157417.3.2637.peg, 1157417.3.2174_7.peg, 1157417.3.1499.peg, SE1_RS11020, SE1_RS11025, 1157417.3.984_15.peg, 1157417.3.1498.peg